Lactobacillus salivarius strain KLA001 (Tjmoutinho/Lactobacillus): Pyruvate metabolism
Organism: Ligilactobacillus salivarius
8 reactions and 12 genes.
The model file names no subsystems; reactions are grouped by the subsystem or pathway that their identifiers have in BiGG, VMH, KEGG or MetaCyc, so a group may be only a fragment of its pathway.

1. (R)-Lactate:ferricytochrome-c 2-oxidoreductase, EC 1.1.2.4
   2 Cytochrome c3+ + D-Lactate <=> Pyruvate + 2 H+ + 2 Cytochrome c2+  (cytosol)
   Genes: 1624__SBML_DOTfSBML_DOT__peg_._141 or 1624__SBML_DOTfSBML_DOT__peg_._2053

2. Pyruvate:oxygen 2-oxidoreductase (phosphorylating), EC 1.2.3.3
   O2 + Phosphate + Pyruvate + H+ => CO2 + H2O2 + Acetylphosphate  (cytosol)
   Genes: 1624__SBML_DOTfSBML_DOT__peg_._2155 or 1624__SBML_DOTfSBML_DOT__peg_._2343

3. Acetyl phosphate phosphohydrolase, EC 3.6.1.7
   H2O + Acetylphosphate => Phosphate + Acetate + H+  (cytosol)
   Genes: 1624__SBML_DOTfSBML_DOT__peg_._1437

4. (R)-Lactate:NAD+ oxidoreductase, EC 1.1.1.28
   NAD + D-Lactate <=> NADH + Pyruvate + H+  (cytosol)
   Genes: (1624__SBML_DOTfSBML_DOT__peg_._141 or 1624__SBML_DOTfSBML_DOT__peg_._2053) or (1624__SBML_DOTfSBML_DOT__peg_._141 or 1624__SBML_DOTfSBML_DOT__peg_._2053)

5. (S)-Lactate:ferricytochrome-c 2-oxidoreductase, EC 1.1.2.3
   2 Cytochrome c3+ + L-Lactate <=> Pyruvate + 2 H+ + 2 Cytochrome c2+  (cytosol)
   Genes: 1624__SBML_DOTfSBML_DOT__peg_._1859 or 1624__SBML_DOTfSBML_DOT__peg_._2165 or 1624__SBML_DOTfSBML_DOT__peg_._778

6. Acetyl-CoA:formate C-acetyltransferase, EC 2.3.1.54
   Acetyl-CoA + Formate <=> CoA + Pyruvate  (cytosol)
   Genes: 1624__SBML_DOTfSBML_DOT__peg_._1173 or 1624__SBML_DOTfSBML_DOT__peg_._1174

7. oxaloacetate carboxy-lyase (pyruvate-forming), EC 1.1.1.38, 1.1.1.40, 4.1.1.112
   Oxaloacetate + H+ => CO2 + Pyruvate  (cytosol)
   Genes: 1624__SBML_DOTfSBML_DOT__peg_._190

8. (S)-malate:NAD+ oxidoreductase (decarboxylating), EC 1.1.1.38, 1.1.1.39
   NAD + L-Malate => NADH + CO2 + Pyruvate  (cytosol)
   Genes: 1624__SBML_DOTfSBML_DOT__peg_._820

Genes: 1624__SBML_DOTfSBML_DOT__peg_._2155, 1624__SBML_DOTfSBML_DOT__peg_._2343, 1624__SBML_DOTfSBML_DOT__peg_._141, 1624__SBML_DOTfSBML_DOT__peg_._2053, 1624__SBML_DOTfSBML_DOT__peg_._190, 1624__SBML_DOTfSBML_DOT__peg_._1859, 1624__SBML_DOTfSBML_DOT__peg_._2165, 1624__SBML_DOTfSBML_DOT__peg_._778, 1624__SBML_DOTfSBML_DOT__peg_._820, 1624__SBML_DOTfSBML_DOT__peg_._1437, 1624__SBML_DOTfSBML_DOT__peg_._1173, 1624__SBML_DOTfSBML_DOT__peg_._1174